Alanine, aspartate and glutamate metabolism in Tetrapisispora blattae (strain ATCC 34711 / CBS 6284 / DSM 70876 / NBRC 10599 / NRRL Y-10934 / UCD 77-7)
Subsystem of Path2Models BMID000000142127, a genome-scale metabolic model of Tetrapisispora blattae (strain ATCC 34711 / CBS 6284 / DSM 70876 / NBRC 10599 / NRRL Y-10934 / UCD 77-7). It holds 26 reactions and 22 genes.
The model assigns no subsystems; reactions are grouped by the KEGG pathway of their KEGG reaction, so a group may be only a fragment of its pathway. Arrows are two-way because the pipeline did not curate directions.

- H2O + L-glutamine zwitterion + 5-phosphoribosyl diphosphate <=> diphosphate(3-) + 5-phosphonato-D-ribosylaminium(1-) + L-glutamate in the intracellular. 5-phosphoribosylamine:diphosphate phospho-alpha-D-ribosyltransferase (glutamate-amidating) (EC 2.4.2.14), encoded by ADE4 [TBLA_0C06990].
- H2O + 2 ATP + L-glutamine zwitterion + bicarbonate <=> 2 H(+) + carbamoyl phosphate(2-) + 2 ADP + L-glutamate + phosphate in the intracellular. hydrogen-carbonate:L-glutamine amido-ligase (ADP-forming, carbamate-phosphorylating) (EC 6.3.5.5), encoded by URA2 [TBLA_0B07830] or CPA1 [TBLA_0D00820] or CPA2 [TBLA_0F02800].
- H(+) + N-carbamoyl-L-aspartate(2-) + phosphate <=> carbamoyl phosphate(2-) + L-aspartate(1-) in the intracellular. carbamoyl-phosphate:L-aspartate carbamoyltransferase (EC 2.1.3.2), encoded by URA2 [TBLA_0B07830].
- H(+) + IMP(2-) + L-aspartate(1-) + GTP <=> 2 H(+) + GDP(2-) + N(6)-(1,2-dicarboxylatoethyl)-AMP(4-) + phosphate in the intracellular. IMP:L-aspartate ligase (GDP-forming) (EC 6.3.4.4), encoded by ADE12 [TBLA_0G00240].
- AMP + fumarate(2-) <=> N(6)-(1,2-dicarboxylatoethyl)-AMP(4-) in the intracellular. N6-(1,2-dicarboxyethyl)AMP AMP-lyase (fumarate-forming) (EC 4.3.2.2), encoded by ADE13 [TBLA_0A08320].
- H2O + ATP + L-glutamine zwitterion + L-aspartate(1-) <=> H(+) + diphosphate(3-) + AMP + L-asparagine zwitterion + L-glutamate in the intracellular. L-aspartate:L-glutamine amido-ligase (AMP-forming) (EC 6.3.5.4), encoded by TBLA0C04430 [TBLA_0C04430] or ASP1 [TBLA_0A03150].
- NH4(+) + L-aspartate(1-) <=> L-asparagine zwitterion + H2O in the intracellular. L-Asparagine amidohydrolase (EC 3.5.1.1, 3.5.1.38, 3.5.5.4), encoded by ASP1 [TBLA_0A03150] or TBLA0C04430 [TBLA_0C04430].
- H(+) + diphosphate(3-) + AMP + L-asparagine zwitterion <=> NH4(+) + ATP + L-aspartate(1-) in the intracellular. L-aspartate:ammonia ligase (AMP-forming) (EC 6.3.1.1, 6.3.5.4), encoded by ASP1 [TBLA_0A03150] or TBLA0C04430 [TBLA_0C04430].
- oxaloacetate + L-glutamate <=> 2-oxoglutarate + L-aspartate(1-) in the intracellular. L-Aspartate:2-oxoglutarate aminotransferase (EC 2.6.1.1), encoded by AAT2 [TBLA_0B09330] or AAT1 [TBLA_0I01180] or TBLA0E04440 [TBLA_0E04440] or TBLA0F03060 [TBLA_0F03060].
- pyruvate + L-glutamate <=> 2-oxoglutarate + L-alanine zwitterion in the intracellular. L-Alanine:2-oxoglutarate aminotransferase (EC 2.6.1.2), encoded by TBLA0E04440 [TBLA_0E04440] or TBLA0F03060 [TBLA_0F03060] or AGX1 [TBLA_0G03410] or AAT2 [TBLA_0B09330] or AAT1 [TBLA_0I01180].
- H(+) + 2-oxoglutarate + L-glutamine zwitterion + NADPH <=> NADP(+) + 2 L-glutamate in the intracellular. L-Glutamate:NADP+ oxidoreductase (transaminating) (EC 1.4.1.13), encoded by GLT1 [TBLA_0A09100] or GDH2 [TBLA_0B00760] or TBLA0F01800 [TBLA_0F01800].
- H(+) + NADH(2-) + 2-oxoglutarate + L-glutamine zwitterion <=> NAD(+) + 2 L-glutamate in the intracellular. L-glutamate:NAD+ oxidoreductase (transaminating) (EC 1.4.1.14), encoded by GLT1 [TBLA_0A09100] or GDH2 [TBLA_0B00760] or TBLA0F01800 [TBLA_0F01800].
- H2O + NAD(+) + L-glutamate <=> H(+) + NADH(2-) + NH4(+) + 2-oxoglutarate in the intracellular. L-glutamate:NAD+ oxidoreductase (deaminating) (EC 1.4.1.2, 1.4.1.3, 1.4.1.4), encoded by GDH2 [TBLA_0B00760] or TBLA0F01800 [TBLA_0F01800] or GLT1 [TBLA_0A09100].
- H2O + NADP(+) + L-glutamate <=> H(+) + NH4(+) + 2-oxoglutarate + NADPH in the intracellular. L-Glutamate:NADP+ oxidoreductase (deaminating) (EC 1.4.1.13, 1.4.1.2, 1.4.1.3, 1.4.1.4), encoded by TBLA0F01800 [TBLA_0F01800] or GLT1 [TBLA_0A09100] or GDH2 [TBLA_0B00760].
- H(+) + L-glutamine zwitterion + ADP + phosphate <=> NH4(+) + ATP + L-glutamate in the intracellular. L-Glutamate:ammonia ligase (ADP-forming) (EC 6.3.1.2), encoded by GLN1 [TBLA_0I00850].
- 2 H2O + (S)-1-pyrroline-5-carboxylate + NAD(+) <=> H(+) + NADH(2-) + L-glutamate in the intracellular. (S)-1-pyrroline-5-carboxylate:NAD+ oxidoreductase (EC 1.5.1.-, 1.5.1.12), encoded by PUT2 [TBLA_0C03290].
- 2 H2O + (S)-1-pyrroline-5-carboxylate + NADP(+) <=> H(+) + NADPH + L-glutamate in the intracellular. (S)-1-pyrroline-5-carboxylate:NADP+ oxidoreductase (EC 1.5.1.12), encoded by PUT2 [TBLA_0C03290].
- L-glutamine zwitterion + beta-D-fructofuranose 6-phosphate(2-) <=> 2-ammonio-2-deoxy-D-glucopyranose 6-phosphate(1-) + L-glutamate in the intracellular. L-glutamine:D-fructose-6-phosphate isomerase (deaminating) (EC 2.6.1.16), encoded by TBLA0I00790 [TBLA_0I00790].
- H2O + L-glutamine zwitterion <=> NH4(+) + L-glutamate in the intracellular. L-Glutamine amidohydrolase (EC 1.4.1.13, 1.4.7.1, 3.5.1.2, 3.5.1.38, 4.3.3.6, 6.3.5.4, 6.3.5.5), encoded by GLN1 [TBLA_0I00850].
- H2O + L-alanine zwitterion + NAD(+) <=> H(+) + NADH(2-) + NH4(+) + pyruvate in the intracellular. L-Alanine:NAD+ oxidoreductase (deaminating) (EC 1.4.1.1), encoded by TBLA0E04440 [TBLA_0E04440] or TBLA0F03060 [TBLA_0F03060] or AGX1 [TBLA_0G03410].
- 2 H(+) + NADH(2-) + succinate(2-) <=> 4-oxobutanoate + H2O + NAD(+) in the intracellular. Succinate-semialdehyde:NAD+ oxidoreductase (EC 1.2.1.16, 1.2.1.24), encoded by UGA2 [TBLA_0F00580].
- 2 H(+) + succinate(2-) + NADPH <=> 4-oxobutanoate + H2O + NADP(+) in the intracellular. Succinate-semialdehyde:NADP+ oxidoreductase (EC 1.2.1.16, 1.2.1.79), encoded by UGA2 [TBLA_0F00580].
- pyruvate + glycine <=> L-alanine zwitterion + glyoxylate in the intracellular. L-Alanine:glyoxylate aminotransferase (EC 2.6.1.44), encoded by AGX1 [TBLA_0G03410] or TBLA0E04440 [TBLA_0E04440] or TBLA0F03060 [TBLA_0F03060].
- pyruvate + L-aspartate(1-) <=> L-alanine zwitterion + oxaloacetate in the intracellular. L-alanine:oxaloacetate aminotransferase (EC 2.6.1.12), encoded by TBLA0E04440 [TBLA_0E04440] or TBLA0F03060 [TBLA_0F03060] or AGX1 [TBLA_0G03410].
- H(+) + diphosphate(3-) + AMP + (N(omega)-L-arginino)succinate(1-) <=> L-citrulline zwitterion + ATP + L-aspartate(1-) in the intracellular. L-Citrulline:L-aspartate ligase (AMP-forming) (EC 6.3.4.5), encoded by ARG1 [TBLA_0C05710].
- L-argininium(1+) + fumarate(2-) <=> (N(omega)-L-arginino)succinate(1-) in the intracellular. 2-(Nomega-L-arginino)succinate arginine-lyase (fumarate-forming) (EC 4.3.2.1), encoded by ARG4 [TBLA_0F03480].

Genes: ADE4, ADE13, ADE12, URA2, CPA1, CPA2, TBLA0C04430, ASP1, AAT2, AAT1, TBLA0E04440, TBLA0F03060, ARG1, ARG4, AGX1, UGA2, GLT1, GDH2, TBLA0F01800, GLN1, PUT2, TBLA0I00790